# Galactose metabolism - Campylobacter jejuni subsp. jejuni 00-2544
KEGG pathway cjen00052
Organism: Campylobacter jejuni subsp. jejuni 00-2544 (Prokaryotes > Bacteria > Campylobacterota > Campylobacter)
Genes are placed on KEGG's reference pathway by orthology. The organism may not use every step.
Class: Metabolism > Carbohydrate metabolism

## UDP-Galf biosynthesis, UDP-Glc => UDP-Galf (module M01004, complete in this genome)
Step 1: UDP-glucose <=> UDP-alpha-D-galactose (R00291, EC 5.1.3.2). Catalysed by UDP-glucose 4-epimerase: N755_01135.
Step 2: UDP-alpha-D-galactose <=> UDP-alpha-D-galactofuranose (R00505, EC 5.4.99.9). Catalysed by UDP-galactopyranose mutase: N755_01474.

## Further reactions
- D-Glucose 1-phosphate <=> UDP-glucose. UTP + D-Glucose 1-phosphate <=> Diphosphate + UDP-glucose (R00289, EC 2.7.7.9). Catalysed by UTP--glucose-1-phosphate uridylyltransferase: N755_01564.
- D-Glucose 1-phosphate <=> alpha-D-Glucose 6-phosphate (R00959, EC 5.4.2.2). Catalysed by phosphomannomutase / phosphoglucomutase: N755_01441.

## Modules complete in this genome
- UDP-Galf biosynthesis, UDP-Glc => UDP-Galf (M01004)
